Fructose and mannose metabolism in an organism or community that the file does not name
Subsystem of AAA044O16_SEED_model (joshamilton/Hamilton_acI_2017), a genome-scale metabolic model of an organism or community that the file does not name. It holds 5 reactions and 7 genes.
The model file names no subsystems; reactions are grouped by the subsystem or pathway that their identifiers have in BiGG, VMH, KEGG or MetaCyc, so a group may be only a fragment of its pathway.

1. GDP-L-fucose:NADP+ 4-oxidoreductase (3,5-epimerizing) (rxn03962_c0), EC 1.1.1.271
   NADP + GDP-L-fucose <-> H+ + GDP-4-dehydro-D-rhamnose + NADPH  (cytosol_0)
   Genes: AAA044O16_CDS_1847

2. D-Fructose 1-phosphate D-glyceraldehyde-3-phosphate-lyase (rxn01870_c0), EC 4.1.2.13
   D-fructose-1-phosphate <-> D-Glyceraldehyde + Glycerone-phosphate  (cytosol_0)
   Genes: AAA044O16_CDS_1802

3. D-Mannose 6-phosphate 1,6-phosphomutase (rxn01329_c0), EC 5.4.2.8
   D-mannose-6-phosphate <-> D-Mannose1-phosphate  (cytosol_0)
   Genes: AAA044O16_CDS_2473 or AAA044O16_CDS_1621

4. GDP:D-mannose-1-phosphate guanylyltransferase (rxn00640_c0), EC 2.7.7.22
   D-Mannose1-phosphate + GDP <-> H+ + Phosphate + GDP-mannose  (cytosol_0)
   Genes: AAA044O16_CDS_2693

5. GDPmannose 4,6-hydro-lyase (rxn00642_c0), EC 4.2.1.47
   GDP-mannose -> H2O + GDP-4-dehydro-D-rhamnose  (cytosol_0)
   Genes: AAA044O16_CDS_1846 or AAA044O16_CDS_1834

Genes: AAA044O16_CDS_1847, AAA044O16_CDS_2693, AAA044O16_CDS_1802, AAA044O16_CDS_1846, AAA044O16_CDS_1834, AAA044O16_CDS_2473, AAA044O16_CDS_1621